One subsystem of Lactobacillus_reuteri_CF48_3A_ (opencobra/cobratoolbox), a genome-scale metabolic model of Limosilactobacillus reuteri CF48-3A: 5 reactions and 8 genes.

- NADP+ + L-arabinitol <=> H+ + NADPH + L-arabinose in the cytosol. L-arabinitol:NADP oxidoreductase, encoded by 525341.3.peg.1297 or 525341.3.peg.1779 or 525341.3.peg.194 or 525341.3.peg.270.
- L-arabinose <=> L-Ribulose in the cytosol. L-arabinose isomerase (EC 5.3.1.4, 5.3.1.5), encoded by 525341.3.peg.1782.
- H+ + NADPH + (R)-lactaldehyde <=> NADP+ + (R)-propane-1,2-diol in the cytosol. Lacaldehyde reductase (R-propane-1,2-diol forming), NADPH, encoded by 525341.3.peg.47.
- L-Ribulose 5-phosphate <=> L-Xylulose 5-phosphate in the cytosol. L-ribulose-5-phosphate 3-epimerase, encoded by 525341.3.peg.1665.
- L-Ribulose 5-phosphate <=> D-xylulose 5-phosphate(2-) in the cytosol. L-ribulose-phosphate 4-epimerase (EC 5.1.3.4), encoded by 525341.3.peg.1783.

Genes: 525341.3.peg.1297, 525341.3.peg.1779, 525341.3.peg.194, 525341.3.peg.270, 525341.3.peg.1782, 525341.3.peg.47, 525341.3.peg.1665, 525341.3.peg.1783

Subsystem: Pentose and glucuronate interconversions